blankName (saracardoso/Metabolic_Models): Fructose and mannose metabolism
Organism: Homo sapiens
17 reactions and 27 genes.

1. MAR00454, EC 2.7.1.28
   ATP + glyceraldehyde -> ADP + GAP + H+  (cytosol)
   Evidence: PMID 12125098 Closed in the default model.

2. MAR04315, EC 1.1.1.14
   D-glucitol + NAD+ <-> fructose + H+ + NADH  (cytosol)
   Genes: SORD

3. MAR04319, EC 2.7.1.1
   ATP + fructose -> ADP + fructose-6-phosphate + H+  (cytosol)
   Genes: HKDC1 or HK1 or HK2 or HK3
   Evidence: PMID 16906315, 7061426, 7150652, 8717435 Closed in the default model.

4. MAR04297, EC 2.7.1.105
   ATP + fructose-6-phosphate -> ADP + fructose-2,6-bisphosphate + H+  (cytosol)
   Genes: PFKFB4 or PFKFB2 or PFKFB1 or PFKFB3
   Evidence: PMID 7506254, 7688733

5. MAR04706, EC 3.1.3.46, 3.1.3.11
   fructose-2,6-bisphosphate + H2O -> fructose-6-phosphate + Pi  (cytosol)
   Genes: TIGAR or DLX4 or PFKFB4 or PFKFB2 or PFKFB1 or PFKFB3
   Evidence: PMID 11245921, 12379646, 15170386, 15581487, 16316985, 2837207

6. MAR04383, EC 5.3.1.8
   fructose-6-phosphate <-> mannose-6-phosphate  (cytosol)
   Genes: MPI
   Evidence: PMID 10571009, 12231825, 15033941, 2085314, 7702210, 8381960

7. MAR04385, EC 5.4.2.8
   mannose-6-phosphate -> mannose-1-phosphate  (cytosol)
   Genes: POLR3H or PMM1 or PMM2
   Evidence: PMID 10593562, 12889654, 15361947

8. MAR04386, EC 2.7.7.22, 2.7.7.13
   GDP + H+ + mannose-1-phosphate -> GDP-mannose + Pi  (cytosol)
   Genes: GMPPA or RNF123 or GMPPB or AMIGO3
   Evidence: PMID 13876695

9. MAR04399, EC 4.2.1.47
   GDP-mannose -> GDP-4-dehydro-6-deoxy-D-mannose + H2O  (cytosol)
   Genes: GMDS
   Evidence: PMID 9893952

10. MAR04400, EC 1.1.1.271
   GDP-4-dehydro-6-deoxy-D-mannose + H+ + NADH -> GDP-L-fucose + NAD+  (cytosol)
   Genes: GFUS
   Evidence: PMID 10410995, 2428310, 9603974

11. MAR04401, EC 2.7.7.30
   GDP-L-fucose + PPi <-> GTP + H+ + L-fucose-1-phosphate  (cytosol)
   Genes: TNNI3K or FPGT or FPGT-TNNI3K
   Evidence: PMID 5646162, 6251080

12. MAR04402, EC 2.7.1.52
   6-deoxy-L-galactose + ATP <-> ADP + H+ + L-fucose-1-phosphate  (cytosol)
   Genes: FCSK
   Evidence: PMID 12056818, 12413479

13. MAR08768, EC 1.1.1.271
   GDP-4-dehydro-6-deoxy-D-mannose + H+ + NADPH -> GDP-L-fucose + NADP+  (cytosol)
   Genes: GFUS

14. MAR04387, EC 2.7.7.13
   GTP + H+ + mannose-1-phosphate -> GDP-mannose + PPi  (cytosol)
   Genes: GMPPA or GMPPB or AMIGO3
   Evidence: PMID 10025667, 8549746, 9451026 Closed in the default model.

15. MAR04316, EC 1.1.1.21
   D-glucitol + NADP+ -> glucose + H+ + NADPH  (cytosol)
   Genes: AKR1B1 or AKR1B10 Closed in the default model.

16. MAR04490, EC 2.7.1.1
   ATP + mannose -> ADP + H+ + mannose-6-phosphate  (cytosol)
   Genes: HKDC1 or HK1 or HK2 or HK3
   Evidence: PMID 16906315, 7061426, 7150652, 8717435 Closed in the default model.

17. Aldehyde Reductase, EC 1.1.1.21
   D-glucitol + NAD+ -> glucose + H+ + NADH  (cytosol)
   Evidence: PMID 9537432 Closed in the default model.